mit1002_rast_omegga.mdl (wosnat/alteromonas_curation_feb2025), a genome-scale metabolic model of an organism or community that the file does not name: subsystems with one or two reactions
The model file names no subsystems; reactions are grouped by the subsystem or pathway that their identifiers have in BiGG, VMH, KEGG or MetaCyc, so a group may be only a fragment of its pathway.

1. Isochorismate pyruvate-hydrolase, EC 3.3.2.1
   H2O + Isochorismate -> Pyruvate + 2,3-Dihydroxy-2,3-dihydrobenzoate  (cytosol)
   Genes: 2468_gene
Subsystem: Biosynthesis of siderophore group nonribosomal peptides

1. aminopeptidase, EC 3.4.13.18
   H2O + gly-asp-L <-> Glycine + L-Aspartate  (cytosol)
   Genes: 3178_gene or 1948_gene or 1614_gene or 1614_gene
2. methionyl aminopeptidase
   H2O + gly-glu-L <-> L-Glutamate + Glycine  (cytosol)
   Genes: 3178_gene or 1948_gene or 1614_gene or 1614_gene
Subsystem: Amino Acid Metabolism

1. sn-glycerol 3-phosphate:ubiquinone-8 oxidoreductase, EC 1.1.99.5, 1.1.5.3
   Glycerol-3-phosphate + Ubiquinone-8 -> Glycerone-phosphate + Ubiquinol-8  (cytosol)
   Genes: 193_gene
2. anaerobic glycerol-3-phosphate dehydrogenase, EC 1.1.99.5, 1.1.5.3
   Glycerol-3-phosphate + 2-Demethylmenaquinone 8 -> Glycerone-phosphate + 2-Demethylmenaquinol 8  (cytosol)
   Genes: 193_gene
Subsystem: glycerol-3-phosphate to cytochrome bo oxidase electron transfer

1. diphosphate phosphohydrolase, EC 3.6.1.1
   H2O + PPi -> 2 Phosphate + H+  (cytosol)
   Genes: 163_gene
Subsystem: (aminomethyl)phosphonate degradation

1. O3-acetyl-L-serine:thiosulfate 2-amino-2-carboxyethyltransferase (reducing, L-cysteine-forming), EC 2.5.1.49, 2.5.1.47
   H2S2O3 + O-Acetyl-L-serine + trdrd -> Acetate + H+ + Sulfite + L-Cysteine + trdox  (cytosol)
   Genes: 2152_gene
2. Adenosine 3',5'-bisphosphate 3'-phosphohydrolase, EC 3.1.3.7
   H2O + Adenosine 3-5-bisphosphate -> Phosphate + AMP  (cytosol)
   Genes: 3872_gene
Subsystem: Cysteine Metabolism

1. copper transport out via proton antiport
   Cu2+ [cytosol] + H+ [extracellular space] -> Cu2+ [extracellular space] + H+ [cytosol]
   Genes: 241_gene and 243_gene and 242_gene
Subsystem: Transport, Outer Membrane

1. ATP:acetate phosphotransferase, EC 2.7.2.1, 2.7.2.15
   ATP + Acetate <-> ADP + Acetylphosphate  (cytosol)
   Genes: 1420_gene
2. acetyl-CoA:phosphate acetyltransferase, EC 2.3.1.8
   Phosphate + Acetyl-CoA <-> CoA + Acetylphosphate  (cytosol)
   Genes: 1421_gene
Subsystem: Taurine and hypotaurine metabolism

1. 2-deoxy-D-gluconate 3-dehydrogenase, EC 1.1.1.125
   NAD + 2-Deoxy-D-gluconate <-> NADH + H+ + 3-Dehydro-2-deoxy-D-gluconate  (cytosol)
   Genes: 2340_gene
Subsystem: 2-deoxy-D-glucose 6-phosphate degradation

1. 1D-myo-Inositol 1-phosphate phosphohydrolase, EC 3.1.3.25
   H2O + Inositol 1-phosphate -> Phosphate + L-Inositol  (cytosol)
   Genes: 2709_gene
2. 1D-myo-Inositol 4-phosphate phosphohydrolase, EC 3.1.3.25
   H2O + Inositol 4-phosphate -> Phosphate + L-Inositol  (cytosol)
   Genes: 2709_gene
Subsystem: Inositol phosphate metabolism

1. dihydroorotic acid (menaquinone-8), EC 1.3.3.1
   S-Dihydroorotate + Menaquinone 8 -> Orotate + Menaquinol 8  (cytosol)
   Genes: 1954_gene
2. guanylate kinase (GMP:dATP)
   H+ + dATP + GMP <-> GDP + dADP  (cytosol)
   Genes: 101_gene
Subsystem: Purine and Pyrimidine Biosynthesis

1. Transport of cytidine, extracellular
   H+ [extracellular space] + Cytidine [extracellular space] <-> H+ [cytosol] + Cytidine [cytosol]
   Genes: 1195_gene
2. Transport of thymidine, extracellular
   H+ [extracellular space] + Thymidine [extracellular space] <-> H+ [cytosol] + Thymidine [cytosol]
   Genes: 1195_gene
Subsystem: Transport, periplasmatic

1. lauroyl-CoA hydrolase, EC 3.1.2.2
   H2O + Lauroyl-CoA -> CoA + H+ + ddca  (cytosol)
   Genes: 1938_gene
Subsystem: sporopollenin precursors biosynthesis

1. reduced-riboflavin:NAD+ oxidoreductase, EC 1.5.1.41, 1.5.1.30
   NADH + 2 H+ + Riboflavin <-> NAD + Reduced riboflavin  (cytosol)
   Genes: 3498_gene
2. reduced-riboflavin:NADP+ oxidoreductase, EC 1.5.1.41, 1.5.1.30
   NADP + Reduced riboflavin <-> NADPH + 2 H+ + Riboflavin  (cytosol)
   Genes: 3498_gene
Subsystem: Cofactor and Prosthetic Group Biosynthesis

1. 1-Deoxy-D-xylulose-5-phosphate isomeroreductase, EC 1.1.1.267
   NADP + 2-C-methyl-D-erythritol4-phosphate <-> NADPH + H+ + 1-deoxy-D-xylulose5-phosphate  (cytosol)
   Genes: 984_gene
2. Geranyl-diphosphate:isopentenyl-diphosphate geranyltrans-transferase, EC 2.5.1.10
   Isopentenyldiphosphate + Geranyldiphosphate -> PPi + H+ + Farnesyldiphosphate  (cytosol)
   Genes: 2602_gene
Subsystem: Terpenoid backbone biosynthesis

1. (5-Glutamyl)-peptide:amino-acid 5-glutamyltransferase, EC 2.3.2.2
   L-Glutamate + L-3-Cyanoalanine <-> H2O + gamma-Glutamyl-beta-cyanoalanine  (cytosol)
   Genes: 402_gene
Subsystem: Cyanoamino acid metabolism

1. Ammonia transport via diffusion
   NH3 [extracellular space] <-> NH3 [cytosol]
   Genes: 400_gene
2. H2Ot5
   H2O [extracellular space] <-> H2O [cytosol]
Subsystem: Transport, Nuclear

1. glycerol transport in/out via diffusion reversible
   Glycerol [cytosol] <-> Glycerol [extracellular space]
   Genes: 3158_gene
Subsystem: glycerol degradation I

1. acyl-CoA:sn-glycerol-3-phosphate 1-O-acyltransferase, EC 2.3.1.15
   Glycerol-3-phosphate + strcoa -> CoA + 1-octadecanoyl-sn-glycerol 3-phosphate  (cytosol)
   Genes: 3918_gene
Subsystem: superpathway of phospholipid biosynthesis I (bacteria)

1. Undecaprenyl-diphospho-N-acetylmuramoyl-(N-acetylglucosamine)-, EC 6.3.1.2
   ATP + NH3 + Undecaprenyl-diphospho-N-acetylmuramoyl-(N-acetylglucosamine)-L-alanyl-D-glutamyl-L-lysyl-D-alanyl-D-alanine -> ADP + Phosphate + H+ + Undecaprenyl-diphospho-N-acetylmuramoyl-(N-acetylglucosamine)-L-alanyl-D-glutaminyl-L-lysyl-D-alanyl-D-alanine  (cytosol)
   Genes: 3079_gene
Subsystem: Peptidoglycan Metabolism

1. Acylamide aminohydrolase, EC 3.5.1.4
   H2O + Benzamide -> NH3 + Benzoate  (cytosol)
   Genes: 3639_gene
Subsystem: Aminobenzoate degradation

1. propanoyl-CoA:NADP+ 2-oxidoreductase, EC 1.3.1.-, 1.3.1.84
   NADPH + Acrylyl-CoA <-> NADP + Propionyl-CoA  (cytosol)
   Genes: 2424_gene
2. Succinate:(acceptor) oxidoreductase, EC 1.3.99.1
   FAD + Succinate + H+ -> Fumarate + FADH2  (cytosol)
   Genes: 1867_gene and 1868_gene and 1865_gene and 1866_gene
Subsystem: Carbon fixation pathways in prokaryotes

1. 5-demethylubiquinone-8 methyltransferase, EC 2.1.1.64
   S-Adenosyl-L-methionine + 2-Octaprenyl-3-methyl-5-hydroxy-6-methoxy-1,4-benzoquinol <-> S-Adenosyl-homocysteine + H+ + Ubiquinol-8  (cytosol)
   Genes: 2109_gene
2. GTP 7,8-8,9-dihydrolase, EC 3.5.4.16
   H2O + GTP -> Formate + H+ + 7,8-Dihydroneopterin 3'-triphosphate  (cytosol)
   Genes: 3740_gene
Subsystem: superpathway of chorismate metabolism

1. Triphosphate phosphohydrolase, EC 3.6.1.25, 3.6.1.1
   H2O + Triphosphate -> Phosphate + PPi + 2 H+  (cytosol)
   Genes: 624_gene
Subsystem: Anaplerotic Reactions

1. murein D,D-carboxypeptidase (murein5p4p) (periplasm), EC 3.4.16.4
   H2O + two linked disacharide pentapeptide and tetrapeptide murein units (uncrosslinked, middle of chain) <-> D-Alanine + two linked disacharide tetrapeptide murein units (uncrosslinked, middle of chain)  (cytosol)
   Genes: 1826_gene
2. murein D,D-carboxypeptidase (murein5px4p) (periplasm), EC 3.4.16.4
   H2O + two disacharide linked murein units, pentapeptide crosslinked tetrapeptide (A2pm->D-ala) (middle of chain) <-> D-Alanine + two disacharide linked murein units, tetrapeptide corsslinked tetrapeptide (A2pm->D-ala) (middle of chain)  (cytosol)
   Genes: 1826_gene
Subsystem: Murein Biosynthesis

1. Superoxide:superoxide oxidoreductase, EC 1.15.1.1
   O2 + H2O2 -> 2 H+ + 2 O2-  (cytosol)
   Genes: 2966_gene
Subsystem: superoxide radicals degradation

1. 1D-myo-Inositol 3-phosphate phosphohydrolase, EC 3.1.3.25
   H2O + Inositol 3-phosphate -> Phosphate + L-Inositol  (cytosol)
   Genes: 2709_gene
Subsystem: Streptomycin biosynthesis

1. fumarate reductase, EC 1.3.99.1
   Fumarate + Menaquinol 8 <-> Succinate + Menaquinone 8  (cytosol)
   Genes: 1867_gene and 1868_gene and 1865_gene and 1866_gene
2. fumarate reductase, EC 1.3.99.1
   Fumarate + 2-Demethylmenaquinol 8 <-> Succinate + 2-Demethylmenaquinone 8  (cytosol)
   Genes: 1867_gene and 1868_gene and 1865_gene and 1866_gene
Subsystem: Citric Acid Cycle

1. Farnesyl diphosphate:Isopentenyl diphosphate farnesyl cistransferase, EC 2.5.1.-
   Isopentenyldiphosphate + Farnesyldiphosphate -> PPi + H+ + trans,trans,cis-Geranylgeranyl diphosphate  (cytosol)
   Genes: 982_gene
Subsystem: rubber biosynthesis

1. fatty-acid--CoA ligase (hexadecenoate), peroxisomal
   ATP + CoA + hexadecenoate -> PPi + AMP + Hexadecenoyl-CoA  (cytosol)
   Genes: 3251_gene
2. fatty-acid--CoA ligase (octadecenoate)
   ATP + CoA + octadecenoate -> PPi + AMP + Octadecenoyl-CoA  (cytosol)
   Genes: 3251_gene
Subsystem: Fatty acid activation

1. S-(hydroxymethyl)glutathione:NADP+ oxidoreductase, EC 1.1.1.284
   NADP + S-(Hydroxymethyl)glutathione <-> NADPH + H+ + S-Formylglutathione  (cytosol)
   Genes: 2985_gene
Subsystem: formaldehyde oxidation II (glutathione-dependent)

1. 4-fumarylacetoacetate fumarylhydrolase, EC 3.7.1.2
   H+ + Fumarate + Acetoacetate <-> H2O + Fumarylacetoacetate  (cytosol)
   Genes: 1117_gene
2. 4-Maleylacetoacetate cis-trans-isomerase, EC 5.2.1.2
   4-Maleylacetoacetate <-> Fumarylacetoacetate  (cytosol)
   Genes: 1118_gene
Subsystem: Tyrosine metabolism

1. S-adenosyl-L-methionine:uroporphyrinogen-III C-methyltransferase, EC 2.1.1.107
   S-Adenosyl-L-methionine + UroporphyrinogenIII <-> S-Adenosyl-homocysteine + H+ + Precorrin 1  (cytosol)
   Genes: 682_gene
2. S-adenosyl-L-methionine:precorrin-1 C-methyltransferase, EC 2.1.1.107
   S-Adenosyl-L-methionine + Precorrin 1 <-> S-Adenosyl-homocysteine + Precorrin 2  (cytosol)
   Genes: 682_gene
Subsystem: adenosylcobalamin biosynthesis II (aerobic)

1. alanine racemase, EC 5.1.1.1
   L-Alanine <-> D-Alanine  (cytosol)
   Genes: 527_gene
2. pyruvate reversible transport via proton symport
   Pyruvate [extracellular space] + H+ [extracellular space] <-> Pyruvate [cytosol] + H+ [cytosol]
Subsystem: D-Alanine metabolism

1. Acetoacetate:CoA ligase (AMP-forming), EC 6.2.1.16
   ATP + CoA + Acetoacetate -> PPi + AMP + H+ + Acetoacetyl-CoA  (cytosol)
   Genes: 3251_gene
Subsystem: Butanoate metabolism

1. L-methionine:thioredoxin-disulfide S-oxidoreductase [L-methionine (R)-S-oxide-forming], EC 1.8.4.14
   H2O + L-Methionine + trdox <-> trdrd + L-Methionine (R)-S-oxide  (cytosol)
   Genes: 1942_gene
Subsystem: Methionine Metabolism

1. Inorganic phosphate transporter, EC 2.A.20.-.-
   Phosphate [cytosol] + H+ [cytosol] -> Phosphate [extracellular space] + H+ [extracellular space]
   Genes: 856_gene
Subsystem: Transport, Peroxisomal

1. dihydronicotinamide adenine dinucleotide-coenzyme Q reductase, EC 1.6.5.2, 1.6.5.9, 1.6.5.3
   NADH + H+ + Ubiquinone-8 -> NAD + Ubiquinol-8  (cytosol)
   Genes: 3770_gene and 1625_gene
2. fumarate reductase complex (i.e. FRD, involved in anaerobic respiration, repressed in aerobic respiration), EC 1.3.5.1, 1.3.99.1
   Succinate + Ubiquinone-8 -> Fumarate + Ubiquinol-8  (cytosol)
   Genes: 1867_gene and 1865_gene and 1868_gene and 1866_gene
Subsystem: aerobic respiration I (cytochrome c)

1. Stearoyl-CoA hydrolase, EC 3.1.2.2
   H2O + strcoa -> CoA + H+ + ocdca  (cytosol)
   Genes: 1938_gene
Subsystem: Biosynthesis of unsaturated fatty acids

1. Guanosine ion-coupled transport
   H+ [extracellular space] + Guanosine [extracellular space] <-> H+ [cytosol] + Guanosine [cytosol]
   Genes: 1195_gene
Subsystem: Transport, Mitochondrial

1. UDP-N-acetyl-D-glucosamine:undecaprenyl-phosphate N-acetyl-D-glucosamine phosphotransferase, EC 2.7.8.33
   UDP-N-acetylglucosamine + Undecaprenylphosphate <-> UMP + Undecaprenyl diphospho N-acetyl-glucosamine  (cytosol)
   Genes: 953_gene
Subsystem: enterobacterial common antigen biosynthesis

1. 1-Deoxy-D-xylulose-5-phosphate pyruvate-lyase (carboxylating), EC 2.2.1.7
   Pyruvate + H+ + Glyceraldehyde3-phosphate -> CO2 + 1-deoxy-D-xylulose5-phosphate  (cytosol)
   Genes: 2603_gene
Subsystem: Thiamine metabolism

1. acyl-coenzyme A ligase, EC 6.2.1.3
   ATP + CoA + ocdca -> PPi + AMP + H+ + strcoa  (cytosol)
   Genes: 3251_gene
2. acyl-coenzyme A ligase, EC 6.2.1.3
   ATP + CoA + Myristic acid -> PPi + AMP + H+ + Myristoyl-CoA  (cytosol)
   Genes: 3251_gene
Subsystem: long-chain fatty acid activation

1. isobutyryl-CoA dehydrogenase, EC 1.3.8.-
   FADH2 + Methacrylyl-CoA -> FAD + H+ + Isobutyryl-CoA  (cytosol)
   Genes: 1899_gene
Subsystem: L-valine degradation I

1. 3-Hydroxy-2-methylpropanoate:NAD+ oxidoreductase, EC 1.1.1.31
   NAD + 3-Hydroxyisobutyrate <-> NADH + H+ + 3-Oxo-2-methylpropanoate  (cytosol)
   Genes: 3218_gene
Subsystem: Amino acids and related molecules

1. Glycerol:NAD+ oxidoreductase, EC 1.1.1.21, 1.1.1.1, 1.1.1.-, 1.1.1.72
   NAD + Glycerol <-> NADH + H+ + D-Glyceraldehyde  (cytosol)
   Genes: 616_gene and 1394_gene
2. D-Glyceraldehyde:NAD+ oxidoreductase, EC 1.2.1.3
   H2O + NAD + D-Glyceraldehyde -> NADH + 2 H+ + Glycerate  (cytosol)
   Genes: 517_gene
Subsystem: Glycerolipid metabolism

1. alpha,alpha-Trehalose glucohydrolase, EC 3.2.1.28
   H2O + TRHL <-> 2 D-Glucose  (cytosol)
   Genes: 340_gene
2. sucrose:phosphate alpha-D-glucosyltransferase, EC 2.4.1.7
   Phosphate + Sucrose <-> D-Fructose + Glucose-1-phosphate  (cytosol)
   Genes: 2422_gene
Subsystem: Starch and sucrose metabolism

1. AMID5, EC 3.5.1.4
   H2O + Acrylamide -> NH3 + Acrylate  (cytosol)
   Genes: 3639_gene
Subsystem: Styrene degradation

1. (R,R)-tartrate carboxy-lyase (D-glycerate-forming), EC 4.1.1.73
   H+ + Tartrate -> CO2 + Glycerate  (cytosol)
   Genes: 2019_gene
Subsystem: Carbohydrates and related molecules

1. (S)-dihydroorotate:quinone oxidoreductase, EC 1.3.3.1, 1.3.5.2
   S-Dihydroorotate + Ubiquinone-8 -> Orotate + Ubiquinol-8  (cytosol)
   Genes: 1954_gene
Subsystem: superpathway of histidine, purine, and pyrimidine biosynthesis

1. Acetamide amidohydrolase, EC 3.5.1.4
   H2O + Acetamide -> NH3 + Acetate  (cytosol)
   Genes: 3639_gene
Subsystem: Other Amino Acid Metabolism

1. acyl-[acyl-carrier-protein] synthetase  (n-C10:0), EC 6.2.1.20
   ATP + Decanoate + ACP -> PPi + AMP + H+ + Decanoyl-ACP  (cytosol)
   Genes: 1665_gene
Subsystem: 9-decynoate biosynthesis

1. hydrogen peroxide reductase (thioredoxin), EC 1.11.1.-
   H2O2 + trdrd -> 2 H2O + trdox  (cytosol)
   Genes: 2124_gene
Subsystem: Cofactor and Prosthetic Group Metabolism

1. D-Mannose 6-phosphate 1,6-phosphomutase, EC 5.4.2.8
   D-mannose-6-phosphate <-> D-Mannose1-phosphate  (cytosol)
   Genes: 1861_gene
Subsystem: Fructose and mannose metabolism

1. Propanoate:CoA ligase (AMP-forming), EC 6.2.1.17, 6.2.1.1
   ATP + CoA + Propionate -> PPi + AMP + H+ + Propionyl-CoA  (cytosol)
   Genes: 1410_gene
Subsystem: beta-alanine biosynthesis II

1. Nucleoside triphosphate pyrophosphorylase (dttp), EC 3.6.1.-
   H2O + TTP -> PPi + 2 H+ + dTMP  (cytosol)
   Genes: 775_gene
2. ATP aminohydrolase, EC 3.5.4.18
   H2O + ATP + H+ -> NH3 + ITP  (cytosol)
Subsystem: Nucleotide Salvage Pathway

1. (R)-2,3-Dihydroxy-3-methylbutanoate:NADP+ oxidoreductase (isomerizing), EC 1.1.1.86
   NADP + (2R)-2,3-dihydroxy-3-methylbutanoate <-> NADPH + H+ + (2S)-2-hydroxy-2-methyl-3-oxobutanoate  (cytosol)
   Genes: 3924_gene
Subsystem: superpathway of branched chain amino acid biosynthesis

1. phenol hydroxylase
   NADH + O2 + H+ + Benzene -> H2O + NAD + Phenol  (cytosol)
   Genes: 2006_gene and 2007_gene and 2011_gene and 2009_gene and 2010_gene and 2008_gene
2. phenol hydroxylase, EC 1.14.13.M20
   NADH + O2 + H+ + Phenol -> H2O + NAD + Catechol  (cytosol)
   Genes: 2006_gene and 2007_gene and 2011_gene and 2009_gene and 2010_gene and 2008_gene
Subsystem: Chlorocyclohexane and chlorobenzene degradation

1. adenylyltransferase and sulfurtransferase MOCS3, EC 2.7.7.80
   PPi + Carboxyadenylated-MPT-synthases -> ATP + MPT-Synthases [c0]  (cytosol)
   Genes: 2247_gene
2. adenylyl-molybdopterin:molybdate molybdate transferase (AMP-forming), EC 2.10.1.1
   H+ + Molybdate + 5'-O-{[({[(5aR,8R,9aR)-2-amino-4-oxo-6-sulfanyl-7-sulfido-3,5,5a,8,9a,10-hexahydro-4H-pyrano[3,2-g]pteridin-8-yl]methoxy}phosphinato)oxy]phosphinato}adenosine -> H2O + AMP + Mo-molybdopterin  (cytosol)
   Genes: 2147_gene
Subsystem: molybdenum cofactor biosynthesis

1. [c0]
   H+ + Molybdopterin + Mo-molybdopterin <-> H2O + bis(molybdenum cofactor)  (cytosol)
   Genes: 1642_gene
2. [c0], EC 2.7.7.77
   2 GTP + bis(molybdenum cofactor) <-> 2 PPi + bis(guanylyl molybdopterin) cofactor  (cytosol)
   Genes: 1642_gene
Subsystem: bis(guanylyl molybdenum cofactor) biosynthesis

1. MobA, EC 2.7.7.77
   GTP + Mo-molybdopterin <-> PPi + MGD  (cytosol)
   Genes: 1642_gene
Subsystem: guanylyl molybdenum cofactor biosynthesis

1. Geranoyl-CoA:carbon-dioxide ligase (ADP-forming), EC 6.4.1.5
   ATP + H2CO3 + Geranoyl-CoA -> ADP + Phosphate + H+ + Isohexenyl-glutaconyl-CoA  (cytosol)
   Genes: 753_gene
Subsystem: Geraniol degradation

1. RXN-3443, EC 1.2.1.3
   H2O + NAD + Glyceraldehyde3-phosphate -> NADH + 2 H+ + 3-Phosphoglycerate  (cytosol)
   Genes: 517_gene
Subsystem: Entner-Doudoroff pathway III (semi-phosphorylative)

1. maltodextrin phosphorylase, EC 2.4.1.1
   Phosphate + Maltotetraose <-> Glucose-1-phosphate + Amylotriose  (cytosol)
   Genes: 1473_gene
Subsystem: glycogen degradation I

1. 6-Amino-2-oxohexanoate cyclation
   2-Oxo-6-aminocaproate -> H2O + H+ + delta1-Piperideine-2-carboxylate  (cytosol)
Subsystem: Lysine degradation

1. L-2-amino-3-oxobutanoate decarboxylation (spontaneous)
   H+ + L-2-Amino-acetoacetate -> CO2 + Aminoacetone  (cytosol)
Subsystem: aminopropanol phosphate biosynthesis II

1. RXN-8243
   H2O2 + 2-Oxo-6-aminocaproate -> H2O + CO2 + 5-Aminopentanoate  (cytosol)
Subsystem: L-lysine degradation VII